Propanoate metabolism in Gardnerella vaginalis
Subsystem of 2702.165 (emmamglass/bacterialvaginosis_interactions), a genome-scale metabolic model of Gardnerella vaginalis. It holds 5 reactions and 6 genes.
The model file names no subsystems; reactions are grouped by the subsystem or pathway that their identifiers have in BiGG, VMH, KEGG or MetaCyc, so a group may be only a fragment of its pathway.
The model names genes by KEGG entries, such as gvh:HMPREF9231_0868. These are probably homologs, not this organism's own genes.

1. Propane-1,2-diol:NAD+ oxidoreductase (rxn01615_c), EC 1.1.1.77
   1,2-Propanediol + NAD <-> L-Lactaldehyde + NADH + H+  (cytosol)
   Genes: gvh:HMPREF9231_0868

2. 2-Hydroxybutyrate:NAD+ oxidoreductase (rxn00741_c), EC 1.1.1.27
   2-Hydroxybutyrate + NAD <-> NADH + H+ + 2-Oxobutyrate  (cytosol)
   Genes: gvg:HMPREF0421_20527 or gva:HMPREF0424_0663

3. 2-Oxobutanoate formate lyase (rxn35425_c), EC 2.3.1.-, 2.3.1.54
   2-Oxobutyrate + CoA <-> Formate + Propionyl-CoA  (cytosol)
   Genes: gvg:HMPREF0421_20633

4. PTAALT-RXN (rxn28107_c), EC 2.3.1.-, 2.3.1.222, 2.3.1.8
   Propionyl-CoA + Phosphate <-> Propionyl phosphate + CoA  (cytosol)
   Genes: gvh:HMPREF9231_0975

5. ATP:propanoate phosphotransferase (rxn28091_c), EC 2.7.2.1, 2.7.2.15
   Propionate + ATP <-> ADP + Propionyl phosphate  (cytosol)
   Genes: gvh:HMPREF9231_0976

Genes: gvh:HMPREF9231_0868, gvh:HMPREF9231_0975, gvg:HMPREF0421_20633, gvg:HMPREF0421_20527, gva:HMPREF0424_0663, gvh:HMPREF9231_0976